The Consensus Genome-Scale Metabolic Model of Yeast (hongzhonglu/digital_cell_course): Steroid biosynthesis
Organism: Saccharomyces cerevisiae S288C
29 reactions and 15 genes.

1. acyl-CoA:sterol acyltransferase (oleoyl-CoA:episterol), ER membrane, EC 2.3.1.26
   oleoyl-CoA + episterol ⇌ CoA + episteryl oleate  (endoplasmic reticulum membrane)
   Genes: ARE1 [YCR048W]
   Evidence: PMID 10672016

2. acyl-CoA:sterol acyltransferase (oleoyl-CoA:ergosterol), ER membrane, EC 2.3.1.26
   oleoyl-CoA + ergosterol → CoA + ergosteryl oleate  (endoplasmic reticulum membrane)
   Genes: ARE1 [YCR048W] or ARE2 [YNR019W]
   Evidence: PMID 10672016
   Note: rxnDirection curated (PR #227)

3. acyl-CoA:sterol acyltransferase (oleoyl-CoA:fecosterol), ER membrane, EC 2.3.1.26
   oleoyl-CoA + fecosterol ⇌ CoA + fecosteryl oleate  (endoplasmic reticulum membrane)
   Genes: ARE1 [YCR048W]
   Evidence: PMID 10672016

4. acyl-CoA:sterol acyltransferase (oleoyl-CoA:lanosterol), ER membrane, EC 2.3.1.26
   oleoyl-CoA + lanosterol → CoA + lanosteryl oleate  (endoplasmic reticulum membrane)
   Genes: ARE1 [YCR048W]
   Evidence: PMID 10672016
   Note: rxnDirection curated (PR #227)

5. acyl-CoA:sterol acyltransferase (oleoyl-CoA:zymosterol), ER membrane, EC 2.3.1.26
   oleoyl-CoA + zymosterol ⇌ CoA + zymosteryl oleate  (endoplasmic reticulum membrane)
   Genes: ARE1 [YCR048W]
   Evidence: PMID 10672016

6. acyl-CoA:sterol acyltransferase (palmitoleoyl-CoA:episterol), ER membrane, EC 2.3.1.26
   palmitoleoyl-CoA(4-) + episterol ⇌ CoA + episteryl palmitoleate  (endoplasmic reticulum membrane)
   Genes: ARE1 [YCR048W]
   Evidence: PMID 10672016

7. acyl-CoA:sterol acyltransferase (palmitoleoyl-CoA:ergosterol), ER membrane, EC 2.3.1.26
   palmitoleoyl-CoA(4-) + ergosterol ⇌ CoA + ergosteryl palmitoleate  (endoplasmic reticulum membrane)
   Genes: ARE1 [YCR048W] or ARE2 [YNR019W]
   Evidence: PMID 10672016

8. acyl-CoA:sterol acyltransferase (palmitoleoyl-CoA:fecosterol), ER membrane, EC 2.3.1.26
   palmitoleoyl-CoA(4-) + fecosterol ⇌ CoA + fecosteryl palmitoleate  (endoplasmic reticulum membrane)
   Genes: ARE1 [YCR048W]
   Evidence: PMID 10672016

9. acyl-CoA:sterol acyltransferase (palmitoleoyl-CoA:lanosterol), ER membrane, EC 2.3.1.26
   palmitoleoyl-CoA(4-) + lanosterol ⇌ CoA + lanosteryl palmitoleate  (endoplasmic reticulum membrane)
   Genes: ARE1 [YCR048W]
   Evidence: PMID 10672016

10. acyl-CoA:sterol acyltransferase (palmitoleoyl-CoA:zymosterol), ER membrane, EC 2.3.1.26
   palmitoleoyl-CoA(4-) + zymosterol ⇌ CoA + zymosteryl palmitoleate  (endoplasmic reticulum membrane)
   Genes: ARE1 [YCR048W]
   Evidence: PMID 10672016

11. C-s24 sterol reductase, EC 1.3.1.71
   ergosta-5,7,22,24(28)-tetraen-3beta-ol + H+ + NADPH → ergosterol + NADP(+)  (endoplasmic reticulum)
   Genes: ERG4 [YGL012W]

12. lanosterol synthase, EC 5.4.99.7
   (S)-2,3-epoxysqualene → lanosterol  (cytoplasm)
   Genes: ERG7 [YHR072W]

13. cytochrome P450 lanosterol 14-alpha-demethylase (NADP), EC 1.14.13.70, 1.6.2.4
   2 H+ + lanosterol + 3 NADPH + 3 oxygen → 4,4-dimethyl-5alpha-cholesta-8,14,24-trien-3beta-ol + formate + 4 H2O + 3 NADP(+)  (cytoplasm)
   Genes: ERG11 [YHR007C] and NCP1 [YHR042W]
   Evidence: PMID 10622712

14. C-14 sterol reductase, EC 1.3.1.70
   4,4-dimethyl-5alpha-cholesta-8,14,24-trien-3beta-ol + H+ + NADPH → 14-demethyllanosterol + NADP(+)  (cytoplasm)
   Genes: ERG24 [YNL280C]

15. C-4 sterol methyl oxidase (4,4-dimethylzymosterol), EC 1.14.13.72
   14-demethyllanosterol [cytoplasm] + 5 H+ [cytoplasm] + 3 oxygen [cytoplasm] + 6 Ferrocytochrome b5 [endoplasmic reticulum membrane] → 4beta-methylzymosterol-4alpha-carboxylic acid [cytoplasm] + 4 H2O [cytoplasm] + 6 Ferricytochrome b5 [endoplasmic reticulum membrane]
   Genes: ERG25 [YGR060W]
   Note: model.S(601,217) curated (PR #222)

16. C-3 sterol dehydrogenase (4-methylzymosterol), EC 1.1.1.170
   4beta-methylzymosterol-4alpha-carboxylic acid + NAD → 3-dehydro-4-methylzymosterol + CO2 + NADH  (cytoplasm)
   Genes: ERG26 [YGL001C]
   Note: model.S(601,211) curated (PR #222)

17. C-3 sterol keto reductase (4-methylzymosterol), EC 1.1.1.270
   3-dehydro-4-methylzymosterol + H+ + NADPH → 4alpha-methylzymosterol + NADP(+)  (cytoplasm)
   Genes: ERG27 [YLR100W]

18. C-4 methyl sterol oxidase, EC 1.14.13.72
   4alpha-methylzymosterol + H+ + NADPH + oxygen → H2O + NADP(+) + zymosterol intermediate 1a  (cytoplasm)
   Genes: ERG25 [YGR060W]

19. C-3 sterol dehydrogenase, EC 1.1.1.170
   NADP(+) + zymosterol intermediate 1c → CO2 + NADPH + zymosterol intermediate 2  (cytoplasm)
   Genes: ERG26 [YGL001C]
   Evidence: PMID 22194828
   Note: model.S(601,210) curated (PR #222)

20. C-3 sterol keto reductase (zymosterol), EC 1.1.1.270
   H+ + NADPH + zymosterol intermediate 2 → NADP(+) + zymosterol  (cytoplasm)
   Genes: ERG27 [YLR100W]

21. S-adenosyl-methionine delta-24-sterol-c-methyltransferase, EC 2.1.1.41
   S-adenosyl-L-methionine + zymosterol → fecosterol + H+ + S-adenosyl-L-homocysteine  (cytoplasm)
   Genes: ERG6 [YML008C]

22. C-8 sterol isomerase, EC 5.-.-.-
   fecosterol → episterol  (cytoplasm)
   Genes: ERG2 [YMR202W]

23. C-5 sterol desaturase, EC 1.14.19.20
   episterol + H+ + NADPH + oxygen → ergosta-5,7,24(28)-trien-3beta-ol + 2 H2O + NADP(+)  (cytoplasm)
   Genes: ERG3 [YLR056W]

24. cholestenol delta-isomerase, lumped reaction
   oxygen + S-adenosyl-L-methionine + zymosterol → ergosta-5,7,22,24(28)-tetraen-3beta-ol + H+ + 2 H2O + S-adenosyl-L-homocysteine  (cytoplasm)

25. C-4 methyl sterol oxidase, EC 1.14.13.72
   H+ + NADPH + oxygen + zymosterol intermediate 1a → 2 H2O + NADP(+) + zymosterol intermediate 1b  (cytoplasm)
   Genes: ERG25 [YGR060W]

26. C-4 methyl sterol oxidase, EC 1.14.13.72
   NADPH + oxygen + zymosterol intermediate 1b → H2O + NADP(+) + zymosterol intermediate 1c  (cytoplasm)
   Genes: ERG25 [YGR060W]
   Evidence: PMID 22194828
   Note: model.S(601,216) curated (PR #222)

27. squalene epoxidase (NAD), EC 1.14.14.17
   H+ + NADH + oxygen + squalene → (S)-2,3-epoxysqualene + H2O + NAD  (endoplasmic reticulum)
   Genes: ERG1 [YGR175C]
   Evidence: PMID 10622712

28. squalene epoxidase (NADP), EC 1.14.14.17
   H+ + NADPH + oxygen + squalene → (S)-2,3-epoxysqualene + H2O + NADP(+)  (endoplasmic reticulum)
   Genes: ERG1 [YGR175C]
   Evidence: PMID 10622712

29. squalene synthase, EC 2.5.1.21
   2 farnesyl diphosphate + H+ + NADPH → 2 diphosphate + NADP(+) + squalene  (cytoplasm)
   Genes: ERG9 [YHR190W]